Transport, Outer Membrane Porin in Neisseria meningitidis MC58
Subsystem of EMBL GEMs Neisseria meningitidis MC58, a genome-scale metabolic model of Neisseria meningitidis MC58. It holds 32 reactions and 1 gene.
The model file names no subsystems; reactions are grouped by the subsystem or pathway that their identifiers have in BiGG, VMH, KEGG or MetaCyc, so a group may be only a fragment of its pathway.

reaction | equation | compartment | EC | gene rule | PMID
LalaDgluMdap (tripeptide) transport via diffusion (extracellular to periplasm) | L-alanine-D-glutamate-meso-2,6-diaminoheptanedioate [extracellular space] ⇌ L-alanine-D-glutamate-meso-2,6-diaminoheptanedioate [periplasm] | several | - | - | -
Adenine transport via diffusion (extracellular to periplasm) | Adenine [extracellular space] ⇌ Adenine [periplasm] | several | - | - | -
L-arginine transport via diffusion (extracellular to periplasm) | L-Arginine [extracellular space] ⇌ L-Arginine [periplasm] | several | - | - | -
Choline transport via diffusion (extracellular to periplasm) | Choline [extracellular space] ⇌ Choline [periplasm] | several | - | - | -
Chloride (Cl-1) transport via diffusion (extracellular to periplasm) | Chloride [extracellular space] ⇌ Chloride [periplasm] | several | - | - | -
Cobalt (Co+2) transport via diffusion (extracellular to periplasm) | Co2+ [extracellular space] ⇌ Co2+ [periplasm] | several | - | - | -
Copper (Cu+2) transport via diffusion (extracellular to periplasm) | Cu2+ [extracellular space] ⇌ Cu2+ [periplasm] | several | - | - | -
D-Alanine transport via diffusion (extracellular to periplasm) | D-Alanine [extracellular space] ⇌ D-Alanine [periplasm] | several | - | - | -
Decanoate transport via diffusion (extracellular to periplasm) | Decanoate (n-C10:0) [extracellular space] ⇌ Decanoate (n-C10:0) [periplasm] | several | - | - | -
Glycero-3-phosphoethanolamine transport via diffusion (extracellular to periplasm) | Sn-Glycero-3-phosphoethanolamine [extracellular space] ⇌ Sn-Glycero-3-phosphoethanolamine [periplasm] | several | - | - | -
Glycerophoglycerol transport via diffusion (extracellular to periplasm) | Glycerophosphoglycerol [extracellular space] ⇌ Glycerophosphoglycerol [periplasm] | several | - | - | -
D-gluconate transport via diffusion (extracellular to periplasm) | D-Gluconate [extracellular space] ⇌ D-Gluconate [periplasm] | several | - | - | -
Glycolate transport via diffusion (extracellular to periplasm) | Glycolate [extracellular space] ⇌ Glycolate [periplasm] | several | - | - | -
H2O transport via diffusion (extracellular to periplasm) | H2O [extracellular space] ⇌ H2O [periplasm] | several | - | NP_273431.1 (can also be spontaneous) | -
H2s transport via diffusion (extracellular to periplasm) | Hydrogen sulfide [extracellular space] ⇌ Hydrogen sulfide [periplasm] | several | - | - | -
L-idonate transport via diffusion (extracellular to periplasm) | L-Idonate [extracellular space] ⇌ L-Idonate [periplasm] | several | - | - | -
Methanol transport via diffusion (extracellular to periplasm) | Methanol [extracellular space] ⇌ Methanol [periplasm] | several | - | - | -
Magnesium (Mg+2) transport via diffusion (extracellular to periplasm) | Magnesium [extracellular space] ⇌ Magnesium [periplasm] | several | - | - | -
Manganese (Mn+2) transport via diffusion (extracellular to periplasm) | Mn2+ [extracellular space] ⇌ Mn2+ [periplasm] | several | - | - | -
Molybdate transport via diffusion (extracellular to periplasm) | Molybdate [extracellular space] ⇌ Molybdate [periplasm] | several | - | - | -
Nitrious oxide transport via diffusion (extracellular to periplasm) | Nitrous oxide [extracellular space] ⇌ Nitrous oxide [periplasm] | several | - | - | -
Ammonia transport via diffusion (extracellular to periplasm) | Ammonium [extracellular space] ⇌ Ammonium [periplasm] | several | - | none (spontaneous) | -
Nitric oxide transport via diffusion (extracellular to periplasm) | Nitric oxide [extracellular space] ⇌ Nitric oxide [periplasm] | several | - | - | -
Octanoate transport via diffusion (extracellular to periplasm) | Octanoate (n-C8:0) [extracellular space] ⇌ Octanoate (n-C8:0) [periplasm] | several | - | - | -
Propionate transport via diffusion | Propionate (n-C3:0) [extracellular space] ⇌ Propionate (n-C3:0) [periplasm] | several | - | - | -
L-Prolinylglycine transport via diffusion (extracellular to periplasm) | L-Prolinylglycine [extracellular space] ⇌ L-Prolinylglycine [periplasm] | several | - | - | -
Salmochelin SX via diffusion extracellular to periplasm | Salmochelin-SX [extracellular space] ⇌ Salmochelin-SX [periplasm] | several | - | - | -
Sulfate transport via diffusion (extracellular to periplasm) | Sulfate [extracellular space] ⇌ Sulfate [periplasm] | several | - | - | -
L-tryptophan transport via diffusion (extracellular to periplasm) | L-Tryptophan [extracellular space] ⇌ L-Tryptophan [periplasm] | several | - | - | -
Thiosulfate transport via diffusion (extracellular to periplasm) | Thiosulfate [extracellular space] ⇌ Thiosulfate [periplasm] | several | - | - | -
Xanthine transport via diffusion (extracellular to periplasm) | Xanthine [extracellular space] ⇌ Xanthine [periplasm] | several | - | - | -
Zinc (Zn+2) transport via diffusion (extracellular to periplasm) | Zinc [extracellular space] ⇌ Zinc [periplasm] | several | - | - | -